Cysteine and methionine metabolism in Neisseria meningitidis serogroup B (strain M01-240149)
Subsystem of Path2Models BMID000000142824, a genome-scale metabolic model of Neisseria meningitidis serogroup B (strain M01-240149). It holds 25 reactions and 20 genes.
The model assigns no subsystems; reactions are grouped by the KEGG pathway of their KEGG reaction, so a group may be only a fragment of its pathway. Arrows are two-way because the pipeline did not curate directions.

1. ATP:L-aspartate 4-phosphotransferase, EC 2.7.2.4
   ATP + L-aspartate(1-) <=> 4-phosphonato-L-aspartic acid(2-) + ADP  (intracellular)
   Genes: NMBM01240149_0667

2. L-Aspartate-4-semialdehyde:NADP+ oxidoreductase (phosphorylating), EC 1.2.1.11
   H(+) + 4-phosphonato-L-aspartic acid(2-) + NADPH <=> L-aspartate 4-semialdehyde + NADP(+) + phosphate  (intracellular)
   Genes: NMBM01240149_0101

3. L-Homoserine:NAD+ oxidoreductase, EC 1.1.1.3
   H(+) + NADH(2-) + L-aspartate 4-semialdehyde <=> L-homoserine zwitterion + NAD(+)  (intracellular)
   Genes: NMBM01240149_0946

4. L-homoserine:NADP+ oxidoreductase, EC 1.1.1.3
   H(+) + L-aspartate 4-semialdehyde + NADPH <=> L-homoserine zwitterion + NADP(+)  (intracellular)
   Genes: NMBM01240149_0946

5. Acetyl-CoA:L-homoserine O-acetyltransferase, EC 2.3.1.31
   CoA + O-acetyl-L-homoserine zwitterion <=> acetyl-CoA(4-) + L-homoserine zwitterion  (intracellular)
   Genes: NMBM01240149_1147

6. acetyl-CoA:L-serine O-acetyltransferase, EC 2.3.1.30
   CoA + O-acetyl-L-serine zwitterion <=> acetyl-CoA(4-) + L-serine  (intracellular)
   Genes: NMBM01240149_1542

7. L-Serine hydro-lyase, EC 4.3.1.17
   2-aminoacrylic acid + H2O <=> L-serine  (intracellular)
   Genes: NMBM01240149_1872

8. Methylthioadenosine methylthioribohydrolase, EC 3.2.2.16, 3.2.2.9
   adenine + 5-S-methyl-5-thio-alpha-D-ribofuranose <=> 5'-S-methyl-5'-thioadenosine + H2O  (intracellular)
   Genes: NMBM01240149_1321

9. S-adenosylmethioninamine:putrescine 3-aminopropyltransferase, EC 2.5.1.16
   H(+) + spermidine(3+) + 5'-S-methyl-5'-thioadenosine <=> putrescine + S-adenosylmethioninaminium  (intracellular)
   Genes: NMBM01240149_1227

10. S-adenosylmethioninamine:spermidine 3-aminopropyltransferase, EC 2.5.1.16, 2.5.1.22
   H(+) + 5'-S-methyl-5'-thioadenosine + spermine(4+) <=> spermidine(3+) + S-adenosylmethioninaminium  (intracellular)
   Genes: NMBM01240149_1227

11. L-cystathionine L-homocysteine-lyase (deaminating; pyruvate-forming), EC 4.4.1.8
   H2O + L-cystathionine dizwitterion <=> homocysteine zwitterion + NH4(+) + pyruvate  (intracellular)
   Genes: NMBM01240149_1288

12. O4-succinyl-L-homoserine:hydrogen sulfide S-(3-amino-3-carboxypropyl)transferase, EC 2.5.1.-, 2.5.1.48, 4.2.99.9
   O-succinyl-L-homoserinate(1-) + hydrogen sulfide <=> homocysteine zwitterion + succinate(2-)  (intracellular)
   Genes: NMBM01240149_0569

13. 5-Methyltetrahydropteroyltri-L-glutamate:L-homocysteine S-methyltransferase, EC 2.1.1.14
   homocysteine zwitterion + 5-methyltetrahydropteroyltri-L-glutamate(4-) <=> tetrahydropteroyltri-L-glutamate(4-) + L-methionine zwitterion  (intracellular)
   Genes: NMBM01240149_1143

14. R07396, EC 2.6.1.2, 2.6.1.42, 2.6.1.5, 2.6.1.57, 2.6.1.6, 2.6.1.73
   4-methylthio-2-oxobutanoate + L-glutamate <=> 2-oxoglutarate + L-methionine zwitterion  (intracellular)
   Genes: NMBM01240149_0505

15. ATP:L-methionine S-adenosyltransferase, EC 2.5.1.6
   H2O + ATP + L-methionine zwitterion <=> diphosphate(3-) + S-adenosyl-L-methionine + phosphate  (intracellular)
   Genes: NMBM01240149_0389

16. S-Adenosyl-L-methionine:DNA (cytosine-5-)-methyltransferase, EC 2.1.1.37
   H(+) + a DNA 5-methylcytosine + S-adenosyl-L-homocysteine <=> DNA-Cytosines + S-adenosyl-L-methionine  (intracellular)
   Genes: NMBM01240149_0578 or NMBM01240149_0861 or NMBM01240149_0899 or NMBM01240149_1266 or NMBM01240149_1365

17. S-Adenosyl-L-methionine:L-homocysteine S-methyltransferase, EC 2.1.1.-, 2.1.1.10
   H(+) + S-adenosyl-L-homocysteine + L-methionine zwitterion <=> homocysteine zwitterion + S-adenosyl-L-methionine  (intracellular)
   Genes: NMBM01240149_1143

18. S-(5-deoxy-D-ribos-5-yl)-L-homocysteine homocysteine-lyase [(4S)-4,5-dihydroxypentan-2,3-dione-forming], EC 4.4.1.21
   homocysteine zwitterion + (S)-4,5-dihydroxypentane-2,3-dione <=> S-(5-deoxy-D-ribos-5-yl)-L-homocysteine zwitterion  (intracellular)
   Genes: NMBM01240149_0205

19. S-Adenosyl-L-homocysteine homocysteinylribohydrolase, EC 3.2.2.9
   adenine + S-(5-deoxy-D-ribos-5-yl)-L-homocysteine zwitterion <=> S-adenosyl-L-homocysteine + H2O  (intracellular)
   Genes: NMBM01240149_1321

20. 5-Methyltetrahydrofolate:L-homocysteine S-methyltransferase, EC 2.1.1.13, 2.1.1.14
   L-methionine zwitterion + (6S)-5,6,7,8-tetrahydrofolate <=> homocysteine zwitterion + 5-methyltetrahydrofolate(2-)  (intracellular)
   Genes: NMBM01240149_1143

21. Trimethylaminoacetate:L-homosysteine S-methyltransferase, EC 2.1.1.5
   homocysteine zwitterion + betaine <=> N,N-dimethylglycine zwitterion + L-methionine zwitterion  (intracellular)
   Genes: NMBM01240149_1143

22. L-Methionine:oxygen oxidoreductase (deaminating), EC 1.4.3.2
   H2O + dioxygen + L-methionine zwitterion <=> NH4(+) + hydrogen peroxide + 4-methylthio-2-oxobutanoate  (intracellular)
   Genes: NMBM01240149_0505

23. L-Cystine L-Cysteine-lyase (deaminating), EC 4.4.1.1, 4.4.1.8
   H2O + L-cystine zwitterion <=> NH4(+) + pyruvate + 3-disulfanyl-L-alanine zwitterion  (intracellular)
   Genes: NMBM01240149_1288

24. L-Cysteine hydrogen-sulfide-lyase (deaminating; pyruvate-forming), EC 4.1.99.1, 4.4.1.1, 4.4.1.8
   H2O + L-cysteine zwitterion <=> H(+) + NH4(+) + pyruvate + hydrogen sulfide  (intracellular)
   Genes: NMBM01240149_1288

25. O3-acetyl-L-serine:hydrogen-sulfide 2-amino-2-carboxyethyltransferase, EC 2.5.1.47, 2.5.1.49, 2.5.1.65, 4.2.99.8
   acetate + L-cysteine zwitterion <=> O-acetyl-L-serine zwitterion + hydrogen sulfide  (intracellular)
   Genes: NMBM01240149_1325